Pathway: Microbial metabolism in diverse environments - Streptomyces rapamycinicus (part 1 of 3)
KEGG pathway src01120
Organism: Streptomyces rapamycinicus (Prokaryotes > Bacteria > Actinomycetota > Streptomyces)
Genes are placed on KEGG's reference pathway by orthology. The organism may not use every step.
Class: Pathway map

[Pentose phosphate pathway (Pentose phosphate cycle) (module M00004, complete in this genome)]
1. beta-D-Glucose 6-phosphate <=> D-Glucono-1,5-lactone 6-phosphate. beta-D-Glucose 6-phosphate + NADP+ <=> D-Glucono-1,5-lactone 6-phosphate + NADPH + H+ (R02736, EC 1.1.1.363, 1.1.1.49). Catalysed by glucose-6-phosphate 1-dehydrogenase: M271_11710, M271_31795, M271_36660. Alternatively: beta-D-Glucose 6-phosphate + NAD+ <=> D-Glucono-1,5-lactone 6-phosphate + NADH + H+ (R10907, EC 1.1.1.363). Catalysed by glucose-6-phosphate 1-dehydrogenase: M271_11710, M271_31795, M271_36660.
2. D-Glucono-1,5-lactone 6-phosphate <=> 6-Phospho-D-gluconate. D-Glucono-1,5-lactone 6-phosphate + H2O <=> 6-Phospho-D-gluconate (R02035, EC 3.1.1.31). Catalysed by 6-phosphogluconolactonase: M271_36650.
3. 6-Phospho-D-gluconate <=> D-Ribulose 5-phosphate. 6-Phospho-D-gluconate + NADP+ <=> D-Ribulose 5-phosphate + CO2 + NADPH + H+ (R01528, EC 1.1.1.44). Catalysed by 6-phosphogluconate dehydrogenase: M271_05440, M271_11715, M271_25130. Alternatively: 6-Phospho-D-gluconate + NAD+ <=> D-Ribulose 5-phosphate + CO2 + NADH + H+ (R10221, EC 1.1.1.343). Catalysed by 6-phosphogluconate dehydrogenase: M271_05440, M271_11715, M271_25130.
4. D-Ribulose 5-phosphate <=> D-Xylulose 5-phosphate (R01529, EC 5.1.3.1). Catalysed by ribulose-phosphate 3-epimerase: M271_10130.
5. From the product of step 3: D-Ribulose 5-phosphate <=> D-Ribose 5-phosphate. D-Ribose 5-phosphate <=> D-Ribulose 5-phosphate (R01056, EC 5.3.1.6). Catalysed by ribose 5-phosphate isomerase B: M271_08685, M271_13775, M271_32090, M271_41680.
6. D-Ribose 5-phosphate + D-Xylulose 5-phosphate <=> Sedoheptulose 7-phosphate + D-Glyceraldehyde 3-phosphate. Sedoheptulose 7-phosphate + D-Glyceraldehyde 3-phosphate <=> D-Ribose 5-phosphate + D-Xylulose 5-phosphate (R01641, EC 2.2.1.1). Catalysed by transketolase: M271_06390, M271_11720, M271_36670, M271_38660, M271_42375, M271_42380.
7. Sedoheptulose 7-phosphate + D-Glyceraldehyde 3-phosphate <=> D-Erythrose 4-phosphate + D-Fructose 6-phosphate (R08575, EC 2.2.1.2). Catalysed by transaldolase: M271_36665.
8. D-Erythrose 4-phosphate + D-Xylulose 5-phosphate <=> D-Fructose 6-phosphate + D-Glyceraldehyde 3-phosphate. D-Fructose 6-phosphate + D-Glyceraldehyde 3-phosphate <=> D-Erythrose 4-phosphate + D-Xylulose 5-phosphate (R01067, EC 2.2.1.1). Catalysed by transketolase: M271_06390, M271_11720, M271_36670, M271_38660, M271_42375, M271_42380.
9. D-Fructose 6-phosphate <=> alpha-D-Glucose 6-phosphate. alpha-D-Glucose 6-phosphate <=> D-Fructose 6-phosphate (R13199, EC 5.3.1.9). Catalysed by glucose-6-phosphate isomerase: pgi (M271_36645); glucose-6-phosphate isomerase, archaeal: M271_42445.
10. alpha-D-Glucose 6-phosphate <=> beta-D-Glucose 6-phosphate (R02739, EC 5.3.1.9). Catalysed by glucose-6-phosphate isomerase: pgi; glucose-6-phosphate isomerase, archaeal: M271_42445.

[Lysine degradation, bacteria, L-lysine => glutarate => succinate/acetyl-CoA (module M00957, complete in this genome)]
1. L-Lysine <=> 5-Aminopentanamide. L-Lysine + Oxygen <=> 5-Aminopentanamide + CO2 + H2O (R00449, EC 1.13.12.2). Catalysed by lysine 2-monooxygenase: M271_10065, M271_31700.
2. 5-Aminopentanamide <=> 5-Aminopentanoate. 5-Aminopentanamide + H2O <=> 5-Aminopentanoate + Ammonia (R02273, EC 3.5.1.30). Catalysed by 5-aminopentanamidase: M271_04570, M271_10070.
3. 5-Aminopentanoate <=> 5-Oxopentanoate. 5-Aminopentanoate + 2-Oxoglutarate <=> 5-Oxopentanoate + L-Glutamate (R02274, EC 2.6.1.48). Catalysed by 4-aminobutyrate aminotransferase / (S)-3-amino-2-methylpropionate transaminase / 5-aminovalerate transaminase: M271_15545.
4. 5-Oxopentanoate <=> Glutarate. 5-Oxopentanoate + NAD+ + H2O <=> Glutarate + NADH + H+ (R02401, EC 1.2.1.20). Catalysed by succinate-semialdehyde dehydrogenase / glutarate-semialdehyde dehydrogenase: M271_03735, M271_05060, gabD2 (M271_28265), M271_38185, M271_39180.
5. Glutarate + 2-Oxoglutarate <=> (S)-2-Hydroxyglutarate + Succinate. Reaction R12216. No gene is listed for this step.
6. (S)-2-Hydroxyglutarate <=> 2-Oxoglutarate. (S)-2-Hydroxyglutarate + Quinone <=> 2-Oxoglutarate + Hydroquinone (R12217, EC 1.1.5.13). Catalysed by (S)-2-hydroxyglutarate dehydrogenase: M271_23060.
7. From the product of step 4: Glutarate <=> Glutaryl-CoA. Reaction R13035. No gene is listed for this step.
8. Glutaryl-CoA <=> Crotonoyl-CoA. Glutaryl-CoA + Electron-transferring flavoprotein <=> Crotonoyl-CoA + Reduced electron-transferring flavoprotein + CO2 (R02488, EC 1.3.8.6). Catalysed by glutaryl-CoA dehydrogenase: M271_37615, M271_48970.
9. Crotonoyl-CoA <=> (S)-3-Hydroxybutanoyl-CoA. (S)-3-Hydroxybutanoyl-CoA <=> Crotonoyl-CoA + H2O (R03026, EC 4.2.1.17). Catalysed by enoyl-CoA hydratase: M271_16510; 3-hydroxyacyl-CoA dehydrogenase / enoyl-CoA hydratase / 3-hydroxybutyryl-CoA epimerase: M271_11395.
10. (S)-3-Hydroxybutanoyl-CoA <=> Acetoacetyl-CoA. (S)-3-Hydroxybutanoyl-CoA + NAD+ <=> Acetoacetyl-CoA + NADH + H+ (R01975, EC 1.1.1.35). Catalysed by 3-hydroxyacyl-CoA dehydrogenase / enoyl-CoA hydratase / 3-hydroxybutyryl-CoA epimerase: M271_11395.
11. Acetoacetyl-CoA <=> Acetyl-CoA. 2 Acetyl-CoA <=> CoA + Acetoacetyl-CoA (R00238, EC 2.3.1.16, 2.3.1.9). Catalysed by acetyl-CoA C-acetyltransferase: M271_00505, M271_06305, M271_08545, M271_11400, M271_12355, M271_16960, M271_29240, M271_34000, M271_43375, M271_44190, M271_44235, M271_44270; acetyl-CoA acyltransferase: M271_06305, M271_08545, M271_34000, M271_44235, M271_00520, M271_00795, M271_14340, M271_49460, M271_50570.

[Trans-cinnamate degradation, trans-cinnamate => acetyl-CoA (module M00545, complete in this genome)]
1. trans-Cinnamate <=> cis-3-(3-Carboxyethenyl)-3,5-cyclohexadiene-1,2-diol. trans-Cinnamate + Oxygen + NADH + H+ <=> cis-3-(3-Carboxyethenyl)-3,5-cyclohexadiene-1,2-diol + NAD+ (R06783, EC 1.14.12.19). Catalysed by 3-phenylpropionate/trans-cinnamate dioxygenase ferredoxin reductase component: M271_33065, M271_35825, M271_43615; 3-phenylpropionate/trans-cinnamate dioxygenase ferredoxin component: M271_36720.
2. cis-3-(3-Carboxyethenyl)-3,5-cyclohexadiene-1,2-diol <=> trans-2,3-Dihydroxycinnamate. Reaction R06785. No gene is listed for this step.
3. From the substrate of step 1: trans-Cinnamate => trans-3-Hydroxycinnamate. Reaction R06781. No gene is listed for this step.
4. trans-3-Hydroxycinnamate <=> trans-2,3-Dihydroxycinnamate. trans-3-Hydroxycinnamate + Oxygen + NADH + H+ <=> trans-2,3-Dihydroxycinnamate + H2O + NAD+ (R06787, EC 1.14.13.127). Catalysed by 3-(3-hydroxy-phenyl)propionate hydroxylase: M271_00805, M271_05905, M271_39040.
5. trans-2,3-Dihydroxycinnamate <=> 2-Hydroxy-6-ketononatrienedioate. trans-2,3-Dihydroxycinnamate + Oxygen <=> 2-Hydroxy-6-ketononatrienedioate (R06788, EC 1.13.11.16). Catalysed by 2,3-dihydroxyphenylpropionate 1,2-dioxygenase: M271_04215.
6. 2-Hydroxy-6-ketononatrienedioate <=> 2-Hydroxy-2,4-pentadienoate. 2-Hydroxy-6-ketononatrienedioate + H2O <=> 2-Hydroxy-2,4-pentadienoate + Fumarate (R06789, EC 3.7.1.14). Catalysed by 2-hydroxy-6-oxonona-2,4-dienedioate hydrolase: M271_04220.
7. 2-Hydroxy-2,4-pentadienoate <=> 4-Hydroxy-2-oxopentanoate. 2-Hydroxy-2,4-pentadienoate + H2O <=> 4-Hydroxy-2-oxopentanoate (R02601, EC 4.2.1.80). Catalysed by 2-keto-4-pentenoate hydratase: M271_00320, M271_09220, M271_50385.
8. 4-Hydroxy-2-oxopentanoate <=> Acetaldehyde. Acetaldehyde + Pyruvate <=> 4-Hydroxy-2-oxopentanoate (R00750, EC 4.1.3.39). Catalysed by 4-hydroxy 2-oxovalerate aldolase: M271_00330, M271_09210, M271_50390.
9. Acetaldehyde <=> Acetyl-CoA. Acetaldehyde + CoA + NAD+ <=> Acetyl-CoA + NADH + H+ (R00228, EC 1.2.1.10). Catalysed by acetaldehyde dehydrogenase: M271_00325, M271_09215.

[Ectoine biosynthesis, aspartate => ectoine (module M00033, complete in this genome)]
1. L-Aspartate <=> 4-Phospho-L-aspartate. ATP + L-Aspartate <=> ADP + 4-Phospho-L-aspartate (R00480, EC 2.7.2.4). Catalysed by aspartate kinase: M271_26310.
2. 4-Phospho-L-aspartate <=> L-Aspartate 4-semialdehyde. L-Aspartate 4-semialdehyde + Orthophosphate + NADP+ <=> 4-Phospho-L-aspartate + NADPH + H+ (R02291, EC 1.2.1.11). Catalysed by aspartate-semialdehyde dehydrogenase: M271_26315, M271_32000.
3. L-Aspartate 4-semialdehyde <=> L-2,4-Diaminobutanoate. L-Glutamate + L-Aspartate 4-semialdehyde <=> 2-Oxoglutarate + L-2,4-Diaminobutanoate (R06977, EC 2.6.1.76). Catalysed by diaminobutyrate-2-oxoglutarate transaminase: M271_14980, M271_36940.
4. L-2,4-Diaminobutanoate <=> N(gamma)-Acetyldiaminobutyrate. L-2,4-Diaminobutanoate + Acetyl-CoA <=> N(gamma)-Acetyldiaminobutyrate + CoA (R06978, EC 2.3.1.178). Catalysed by L-2,4-diaminobutyric acid acetyltransferase: M271_36945.
5. N(gamma)-Acetyldiaminobutyrate <=> Ectoine. N(gamma)-Acetyldiaminobutyrate <=> H2O + Ectoine (R06979, EC 4.2.1.108). Catalysed by L-ectoine synthase: ectC (M271_36935).

[Assimilatory sulfate reduction, sulfate => H2S (module M00176, complete in this genome)]
1. Sulfate <=> Adenylyl sulfate. ATP + Sulfate <=> Diphosphate + Adenylyl sulfate (R00529, EC 2.7.7.4). Catalysed by sulfate adenylyltransferase subunit 1: M271_13875; sulfate adenylyltransferase subunit 2: M271_13870.
2. Adenylyl sulfate <=> 3'-Phosphoadenylyl sulfate. ATP + Adenylyl sulfate <=> ADP + 3'-Phosphoadenylyl sulfate (R00509, EC 2.7.1.25). Catalysed by adenylylsulfate kinase: M271_13865.
3. 3'-Phosphoadenylyl sulfate <=> Sulfite. Thioredoxin + 3'-Phosphoadenylyl sulfate <=> Thioredoxin disulfide + Sulfite + Adenosine 3',5'-bisphosphate (R02021, EC 1.8.4.8). Catalysed by phosphoadenosine phosphosulfate reductase: M271_13860.
4. Sulfite <=> Hydrogen sulfide. Hydrogen sulfide + 6 Oxidized ferredoxin + 3 H2O <=> Sulfite + 6 Reduced ferredoxin + 6 H+ (R00859, EC 1.8.7.1). Catalysed by sulfite reductase (ferredoxin): M271_13850.

[Phosphate acetyltransferase-acetate kinase pathway, acetyl-CoA => acetate (module M00579, complete in this genome)]
1. Acetyl-CoA <=> Acetyl phosphate. Acetyl-CoA + Orthophosphate <=> CoA + Acetyl phosphate (R00230, EC 2.3.1.8). Catalysed by phosphate acetyltransferase: M271_16845.
2. Acetyl phosphate <=> Acetate. ATP + Acetate <=> ADP + Acetyl phosphate (R00315, EC 2.7.2.1). Catalysed by acetate kinase: M271_16850.

[CAM (Crassulacean acid metabolism), dark (module M00168, complete in this genome)]
1. Phosphoenolpyruvate + CO2 <=> Oxaloacetate. Orthophosphate + Oxaloacetate <=> H2O + Phosphoenolpyruvate + CO2 (R00345, EC 4.1.1.31). Catalysed by phosphoenolpyruvate carboxylase: M271_19645.
2. Oxaloacetate <=> (S)-Malate. (S)-Malate + NAD+ <=> Oxaloacetate + NADH + H+ (R00342, EC 1.1.1.37). Catalysed by malate dehydrogenase: M271_28465.

[Reductive citrate cycle (Arnon-Buchanan cycle) (module M00173, partly present)]
1. Acetyl-CoA <=> Pyruvate. 2 Reduced ferredoxin + Acetyl-CoA + CO2 + 2 H+ <=> 2 Oxidized ferredoxin + Pyruvate + CoA (R01196, EC 1.2.7.11). Catalysed by 2-oxoglutarate/2-oxoacid ferredoxin oxidoreductase subunit alpha: M271_21985; 2-oxoglutarate/2-oxoacid ferredoxin oxidoreductase subunit beta: M271_21990.
2. Pyruvate <=> Phosphoenolpyruvate. ATP + Pyruvate + Orthophosphate <=> AMP + Phosphoenolpyruvate + Diphosphate (R00206, EC 2.7.9.1). Catalysed by pyruvate, orthophosphate dikinase: M271_32845.
3. Phosphoenolpyruvate <=> Oxaloacetate. Reaction R00345 (M271_19645), as in step 1 of module M00168.
  Alternative to steps 2-3: Pyruvate <=> Oxaloacetate. ATP + Pyruvate + HCO3- <=> ADP + Orthophosphate + Oxaloacetate (R00344, EC 6.4.1.1). Catalysed by pyruvate carboxylase: M271_46960.
4. Oxaloacetate <=> (S)-Malate. Reaction R00342 (M271_28465), as in step 2 of module M00168.
5. (S)-Malate <=> Fumarate. (S)-Malate <=> Fumarate + H2O (R01082, EC 4.2.1.2). Catalysed by fumarate hydratase, class I: M271_18720; fumarate hydratase subunit alpha: M271_13095; fumarate hydratase subunit beta: M271_13090; fumarate hydratase, class II: M271_18735, M271_47430.
6. Fumarate <=> Succinate. Quinone + Succinate <=> Hydroquinone + Fumarate (R02164, EC 1.3.5.1). Catalysed by succinate dehydrogenase flavoprotein subunit: M271_18460, M271_28615, sdhA (M271_45400); succinate dehydrogenase iron-sulfur subunit: M271_18465, M271_28610, M271_45395; succinate dehydrogenase cytochrome b subunit: M271_28625, M271_45405; succinate dehydrogenase membrane anchor subunit: M271_28620.
7. Succinate <=> Succinyl-CoA. ATP + Succinate + CoA <=> ADP + Orthophosphate + Succinyl-CoA (R00405, EC 6.2.1.5). Catalysed by succinyl-CoA synthetase alpha subunit: M271_12550, M271_28430; succinyl-CoA synthetase beta subunit: M271_12555, M271_28425.
8. Succinyl-CoA <=> 2-Oxoglutarate. 2 Reduced ferredoxin + Succinyl-CoA + CO2 + 2 H+ <=> 2 Oxidized ferredoxin + 2-Oxoglutarate + CoA (R01197, EC 1.2.7.11, 1.2.7.3). Catalysed by 2-oxoglutarate/2-oxoacid ferredoxin oxidoreductase subunit alpha: M271_21985; 2-oxoglutarate/2-oxoacid ferredoxin oxidoreductase subunit beta: M271_21990.
9. 2-Oxoglutarate <=> Isocitrate. Isocitrate + NADP+ <=> 2-Oxoglutarate + CO2 + NADPH + H+ (R00267, EC 1.1.1.42). Catalysed by isocitrate dehydrogenase: M271_10810.
10. Isocitrate <=> cis-Aconitate. Isocitrate <=> cis-Aconitate + H2O (R01900, EC 4.2.1.3). Catalysed by aconitate hydratase A / 2-methylisocitrate dehydratase: M271_14435, M271_42670.
11. cis-Aconitate <=> Citrate. Citrate <=> cis-Aconitate + H2O (R01325, EC 4.2.1.3). Catalysed by aconitate hydratase A / 2-methylisocitrate dehydratase: M271_14435, M271_42670.
12. Citrate <=> (3S)-Citryl-CoA. Reaction R01322. No gene is listed for this step.
13. (3S)-Citryl-CoA <=> Oxaloacetate + Acetyl-CoA. Reaction R00354. No gene is listed for this step.

[Reductive pentose phosphate cycle (Calvin cycle) (module M00165, partly present)]
1. CO2 + D-Ribulose 1,5-bisphosphate <=> 3-Phospho-D-glycerate. Reaction R00024. No gene is listed for this step.
2. 3-Phospho-D-glycerate <=> 3-Phospho-D-glyceroyl phosphate. ATP + 3-Phospho-D-glycerate <=> ADP + 3-Phospho-D-glyceroyl phosphate (R01512, EC 2.7.2.3). Catalysed by phosphoglycerate kinase: pgk (M271_36620).
3. 3-Phospho-D-glyceroyl phosphate <=> D-Glyceraldehyde 3-phosphate. D-Glyceraldehyde 3-phosphate + Orthophosphate + NAD+ <=> 3-Phospho-D-glyceroyl phosphate + NADH + H+ (R01061, EC 1.2.1.12). Catalysed by glyceraldehyde 3-phosphate dehydrogenase (phosphorylating): M271_04370, gapA (M271_36615), gapA (M271_48155).
4. D-Glyceraldehyde 3-phosphate <=> Glycerone phosphate (R01015, EC 5.3.1.1). Catalysed by triosephosphate isomerase (TIM): M271_36625.
5. D-Glyceraldehyde 3-phosphate + Glycerone phosphate <=> D-Fructose 1,6-bisphosphate. D-Fructose 1,6-bisphosphate <=> Glycerone phosphate + D-Glyceraldehyde 3-phosphate (R01068, EC 4.1.2.13). Catalysed by fructose-bisphosphate aldolase, class II: M271_06170, M271_23840.
6. D-Fructose 1,6-bisphosphate <=> D-Fructose 6-phosphate. D-Fructose 1,6-bisphosphate + H2O <=> D-Fructose 6-phosphate + Orthophosphate (R00762, EC 3.1.3.11). Catalysed by fructose-1,6-bisphosphatase II: glpX (M271_18705).
7. D-Fructose 6-phosphate + D-Glyceraldehyde 3-phosphate <=> D-Erythrose 4-phosphate + D-Xylulose 5-phosphate. Reaction R01067 (M271_06390, M271_11720, M271_36670, M271_38660, M271_42375, M271_42380), as in step 8 of module M00004.
8. D-Erythrose 4-phosphate + Glycerone phosphate <=> Sedoheptulose 1,7-bisphosphate. Sedoheptulose 1,7-bisphosphate <=> Glycerone phosphate + D-Erythrose 4-phosphate (R01829, EC 4.1.2.13). Catalysed by fructose-bisphosphate aldolase, class II: M271_06170, M271_23840.
9. From the product of step 7: D-Erythrose 4-phosphate + D-Fructose 6-phosphate <=> Sedoheptulose 7-phosphate + D-Glyceraldehyde 3-phosphate. Reaction R08575 (M271_36665), as in step 7 of module M00004.
10. From the product of step 8: Sedoheptulose 1,7-bisphosphate <=> Sedoheptulose 7-phosphate. Reaction R01845. No gene is listed for this step.
11. Sedoheptulose 7-phosphate + D-Glyceraldehyde 3-phosphate <=> D-Ribose 5-phosphate + D-Xylulose 5-phosphate. Reaction R01641 (M271_06390, M271_11720, M271_36670, M271_38660, M271_42375, M271_42380), as in step 6 of module M00004.
12. D-Ribose 5-phosphate <=> D-Ribulose 5-phosphate. Reaction R01056 (M271_08685, M271_13775, M271_32090, M271_41680), as in step 5 of module M00004.
13. From the product of step 11: D-Xylulose 5-phosphate <=> D-Ribulose 5-phosphate. Reaction R01529 (M271_10130), as in step 4 of module M00004.
14. D-Ribulose 5-phosphate <=> D-Ribulose 1,5-bisphosphate. Reaction R01523. No gene is listed for this step.

[Catechol meta-cleavage, catechol => acetyl-CoA / 4-methylcatechol => propanoyl-CoA (module M00569, partly present)]
1. Catechol <=> 2-Hydroxymuconate semialdehyde. Reaction R00816. No gene is listed for this step.
2. 2-Hydroxymuconate semialdehyde <=> 2-Hydroxymuconate. 2-Hydroxymuconate semialdehyde + NAD+ + H2O <=> 2-Hydroxymuconate + NADH + H+ (R02762, EC 1.2.1.85). Catalysed by aminomuconate-semialdehyde/2-hydroxymuconate-6-semialdehyde dehydrogenase: M271_42595.
3. 2-Hydroxymuconate <=> gamma-Oxalocrotonate (R03966, EC 5.3.2.6). Catalysed by 4-oxalocrotonate tautomerase: M271_45045.
4. gamma-Oxalocrotonate <=> 2-Hydroxy-2,4-pentadienoate. gamma-Oxalocrotonate <=> 2-Hydroxy-2,4-pentadienoate + CO2 (R02602, EC 4.1.1.77). Catalysed by 2-oxo-3-hexenedioate decarboxylase: M271_50380.
5. 2-Hydroxy-2,4-pentadienoate <=> 4-Hydroxy-2-oxopentanoate. Reaction R02601 (M271_00320, M271_09220, M271_50385), as in step 7 of module M00545.
6. 4-Hydroxy-2-oxopentanoate <=> Pyruvate + Acetaldehyde. Reaction R00750 (M271_00330, M271_09210, M271_50390), as in step 8 of module M00545.
7. Acetaldehyde <=> Acetyl-CoA. Reaction R00228 (M271_00325, M271_09215), as in step 9 of module M00545.
8. New starting compound: 4-Methylcatechol <=> 2-Hydroxy-5-methyl-cis,cis-muconic semialdehyde. Reaction R05295. No gene is listed for this step.
9. 2-Hydroxy-5-methyl-cis,cis-muconic semialdehyde <=> 2-Hydroxy-5-methyl-cis,cis-muconate. 2-Hydroxy-5-methyl-cis,cis-muconic semialdehyde + NAD+ + H2O <=> 2-Hydroxy-5-methyl-cis,cis-muconate + NADH + H+ (R05353, EC 1.2.1.85). Catalysed by aminomuconate-semialdehyde/2-hydroxymuconate-6-semialdehyde dehydrogenase: M271_42595.
10. 2-Hydroxy-5-methyl-cis,cis-muconate <=> 2-Oxo-5-methyl-cis-muconate (R05389, EC 5.3.2.6). Catalysed by 4-oxalocrotonate tautomerase: M271_45045.
11. 2-Oxo-5-methyl-cis-muconate <=> 2-Hydroxy-cis-hex-2,4-dienoate. 2-Oxo-5-methyl-cis-muconate <=> 2-Hydroxy-cis-hex-2,4-dienoate + CO2 (R05374, EC 4.1.1.77). Catalysed by 2-oxo-3-hexenedioate decarboxylase: M271_50380.
12. 2-Hydroxy-cis-hex-2,4-dienoate <=> 4-Hydroxy-2-oxohexanoic acid. Reaction R05864. No gene is listed for this step.
13. 4-Hydroxy-2-oxohexanoic acid <=> Pyruvate + Propanal. Reaction R05298. No gene is listed for this step.
14. Propanal <=> Propanoyl-CoA. Reaction R09097. No gene is listed for this step.

[Phenylacetate degradation, phenylaxetate => acetyl-CoA/succinyl-CoA (module M00878, partly present)]
1. Phenylacetic acid <=> Phenylacetyl-CoA. ATP + Phenylacetic acid + CoA <=> AMP + Diphosphate + Phenylacetyl-CoA (R02539, EC 6.2.1.30). Catalysed by phenylacetate-CoA ligase: M271_07380.
2. Phenylacetyl-CoA <=> 2-(1,2-Epoxy-1,2-dihydrophenyl)acetyl-CoA. Phenylacetyl-CoA + Oxygen + NADPH + H+ <=> 2-(1,2-Epoxy-1,2-dihydrophenyl)acetyl-CoA + H2O + NADP+ (R09838, EC 1.14.13.149). Catalysed by ring-1,2-phenylacetyl-CoA epoxidase subunit PaaA: paaA (M271_24930); ring-1,2-phenylacetyl-CoA epoxidase subunit PaaB: paaB (M271_24935); ring-1,2-phenylacetyl-CoA epoxidase subunit PaaC: M271_24940.
3. 2-(1,2-Epoxy-1,2-dihydrophenyl)acetyl-CoA <=> 2-Oxepin-2(3H)-ylideneacetyl-CoA (R09837, EC 5.3.3.18). Catalysed by 2-(1,2-epoxy-1,2-dihydrophenyl)acetyl-CoA isomerase: M271_08550, M271_12335, M271_18200, M271_20915, M271_44205.
4. 2-Oxepin-2(3H)-ylideneacetyl-CoA <=> 3-Oxo-5,6-dehydrosuberyl-CoA semialdehyde. Reaction R09836. No gene is listed for this step.
5. 3-Oxo-5,6-dehydrosuberyl-CoA semialdehyde <=> 3-Oxo-5,6-dehydrosuberyl-CoA. Reaction R09820. No gene is listed for this step.
6. 3-Oxo-5,6-dehydrosuberyl-CoA <=> 5-Carboxy-2-pentenoyl-CoA. 3-Oxo-5,6-dehydrosuberyl-CoA + CoA <=> 5-Carboxy-2-pentenoyl-CoA + Acetyl-CoA (R09839, EC 2.3.1.223). Catalysed by 2-(1,2-epoxy-1,2-dihydrophenyl)acetyl-CoA isomerase: M271_08550, M271_12335, M271_18200, M271_20915, M271_44205.
7. 5-Carboxy-2-pentenoyl-CoA <=> (3S)-3-Hydroxyadipyl-CoA. 5-Carboxy-2-pentenoyl-CoA + H2O <=> (3S)-3-Hydroxyadipyl-CoA (R06942, EC 4.2.1.17). Catalysed by enoyl-CoA hydratase: M271_16510; 3-hydroxyacyl-CoA dehydrogenase / enoyl-CoA hydratase / 3-hydroxybutyryl-CoA epimerase: M271_11395.
8. (3S)-3-Hydroxyadipyl-CoA <=> 3-Oxoadipyl-CoA. (3S)-3-Hydroxyadipyl-CoA + NAD+ <=> 3-Oxoadipyl-CoA + NADH + H+ (R06941, EC 1.1.1.157, 1.1.1.35). Catalysed by 3-hydroxybutyryl-CoA dehydrogenase: M271_06520, M271_10850, M271_13070, M271_13235, M271_17020, M271_24905, M271_48340; 3-hydroxyacyl-CoA dehydrogenase / enoyl-CoA hydratase / 3-hydroxybutyryl-CoA epimerase: M271_11395.
9. 3-Oxoadipyl-CoA <=> Succinyl-CoA. Succinyl-CoA + Acetyl-CoA <=> CoA + 3-Oxoadipyl-CoA (R00829, EC 2.3.1.16). Catalysed by acetyl-CoA acyltransferase: M271_06305, M271_08545, M271_34000, M271_44235, M271_00520, M271_00795, M271_14340, M271_49460, M271_50570.

[F420 biosynthesis, archaea (module M00378, partly present)]
1. 5-Amino-6-(1-D-ribitylamino)uracil <=> 5-Amino-5-(4-hydroxybenzyl)-6-(D-ribitylimino)-5,6-dihydrouracil. 5-Amino-6-(1-D-ribitylamino)uracil + L-Tyrosine + S-Adenosyl-L-methionine <=> 5-Amino-5-(4-hydroxybenzyl)-6-(D-ribitylimino)-5,6-dihydrouracil + Iminoglycine + L-Methionine + 5'-Deoxyadenosine (R12161, EC 2.5.1.147). Catalysed by FO synthase: fbiC (M271_20760), fbiC (M271_38995).
2. 5-Amino-5-(4-hydroxybenzyl)-6-(D-ribitylimino)-5,6-dihydrouracil <=> 7,8-Didemethyl-8-hydroxy-5-deazariboflavin. 5-Amino-5-(4-hydroxybenzyl)-6-(D-ribitylimino)-5,6-dihydrouracil + S-Adenosyl-L-methionine <=> 7,8-Didemethyl-8-hydroxy-5-deazariboflavin + Ammonia + L-Methionine + 5'-Deoxyadenosine (R12162, EC 4.3.1.32). Catalysed by FO synthase: fbiC.
3. New starting compound: (2S)-2-Phospholactate <=> (2S)-Lactyl-2-diphospho-5'-guanosine. (2S)-2-Phospholactate + GTP <=> (2S)-Lactyl-2-diphospho-5'-guanosine + Diphosphate (R09397, EC 2.7.7.68). Catalysed by 2-phospho-L-lactate/phosphoenolpyruvate guanylyltransferase: M271_15965, M271_39000.
4. (2S)-Lactyl-2-diphospho-5'-guanosine + 7,8-Didemethyl-8-hydroxy-5-deazariboflavin <=> Coenzyme F420-0. 7,8-Didemethyl-8-hydroxy-5-deazariboflavin + (2S)-Lactyl-2-diphospho-5'-guanosine <=> Coenzyme F420-0 + GMP (R09398, EC 2.7.8.28). Catalysed by LPPG:FO 2-phospho-L-lactate transferase: M271_29480.
5. Coenzyme F420-0 <=> Coenzyme F420-1. Coenzyme F420-0 + GTP + L-Glutamate <=> Coenzyme F420-1 + GDP + Orthophosphate (R09399, EC 6.3.2.31). Catalysed by dehydro coenzyme F420 reductase / coenzyme F420-0:L-glutamate ligase / coenzyme F420-1:gamma-L-glutamate ligase: M271_29475.
6. Coenzyme F420-1 <=> Coenzyme F420. Coenzyme F420-1 + GTP + L-Glutamate <=> Coenzyme F420 + GDP + Orthophosphate (R09400, EC 6.3.2.34). Catalysed by dehydro coenzyme F420 reductase / coenzyme F420-0:L-glutamate ligase / coenzyme F420-1:gamma-L-glutamate ligase: M271_29475.

[Nicotinate degradation, nicotinate => fumarate (module M00622, partly present)]
1. Nicotinate <=> 6-Hydroxynicotinate. Reaction R09473. No gene is listed for this step.
2. 6-Hydroxynicotinate <=> 2,5-Dihydroxypyridine. Reaction R08764. No gene is listed for this step.
3. 2,5-Dihydroxypyridine <=> N-Formylmaleamic acid. 2,5-Dihydroxypyridine + Oxygen <=> N-Formylmaleamic acid (R09125, EC 1.13.11.9). Catalysed by 2,5-dihydroxypyridine 5,6-dioxygenase: M271_44585.
4. N-Formylmaleamic acid <=> Maleamate. N-Formylmaleamic acid + H2O <=> Maleamate + Formate (R09126, EC 3.5.1.106). Catalysed by N-formylmaleamate deformylase: M271_44545.
5. Maleamate <=> Maleic acid. Maleic acid + Ammonia <=> Maleamate + H2O (R03540, EC 3.5.1.107). Catalysed by maleamate amidohydrolase: M271_44550.
6. Maleic acid <=> Fumarate (R01087, EC 5.2.1.1). Catalysed by maleate isomerase: M271_30770, M271_44540.

[Semi-phosphorylative Entner-Doudoroff pathway, gluconate => glycerate-3P (module M00308, partly present)]
1. D-Gluconic acid <=> 2-Dehydro-3-deoxy-D-gluconate. Reaction R01538. No gene is listed for this step.
2. 2-Dehydro-3-deoxy-D-gluconate <=> 2-Dehydro-3-deoxy-6-phospho-D-gluconate. ATP + 2-Dehydro-3-deoxy-D-gluconate <=> ADP + 2-Dehydro-3-deoxy-6-phospho-D-gluconate (R01541, EC 2.7.1.45). Catalysed by 2-dehydro-3-deoxygluconokinase: M271_13540, M271_14530, M271_19020.
3. 2-Dehydro-3-deoxy-6-phospho-D-gluconate <=> D-Glyceraldehyde 3-phosphate + Pyruvate (R05605, EC 4.1.2.14). Catalysed by 2-dehydro-3-deoxyphosphogluconate aldolase / (4S)-4-hydroxy-2-oxoglutarate aldolase: M271_13535, M271_14520, M271_34200, M271_39265, M271_42415.
4. D-Glyceraldehyde 3-phosphate <=> 3-Phospho-D-glyceroyl phosphate. Reaction R01061 (M271_04370, gapA), as in step 3 of module M00165.
5. 3-Phospho-D-glyceroyl phosphate <=> 3-Phospho-D-glycerate. Reaction R01512 (pgk), as in step 2 of module M00165.

[Dissimilatory nitrate reduction, nitrate => ammonia (module M00530, partly present)]
1. Nitrate <=> Nitrite. Nitrite + Acceptor + H2O <=> Nitrate + Reduced acceptor (R00798, EC 1.7.99.-). Catalysed by assimilatory nitrate reductase electron transfer subunit: M271_32980.
2. Nitrite <=> Ammonia. Ammonia + 3 NAD+ + 2 H2O <=> Nitrite + 3 NADH + 3 H+ (R00787, EC 1.7.1.15). Catalysed by nitrite reductase (NADH) large subunit: M271_32975; nitrite reductase (NADH) small subunit: M271_32970.

[Catechol ortho-cleavage, catechol => 3-oxoadipate (module M00568, partly present)]
1. Catechol <=> cis,cis-Muconate. Reaction R00817. No gene is listed for this step.
2. cis,cis-Muconate <=> (S)-5-Oxo-2,5-dihydrofuran-2-acetate (R06989, EC 5.5.1.1). Catalysed by muconate cycloisomerase: M271_46885.
3. (S)-5-Oxo-2,5-dihydrofuran-2-acetate <=> 2-Oxo-2,3-dihydrofuran-5-acetate. Reaction R06990. No gene is listed for this step.
4. 2-Oxo-2,3-dihydrofuran-5-acetate <=> 3-Oxoadipate. 2-Oxo-2,3-dihydrofuran-5-acetate + H2O <=> 3-Oxoadipate (R02991, EC 3.1.1.24). Catalysed by 3-oxoadipate enol-lactonase: M271_40465; 3-oxoadipate enol-lactonase / 4-carboxymuconolactone decarboxylase: M271_13485, M271_32870.

[Further reactions]
  Acetyl-CoA <=> Malonyl-CoA. ATP + Acetyl-CoA + HCO3- <=> ADP + Orthophosphate + Malonyl-CoA (R00742, EC 6.4.1.2). Catalysed by acetyl-CoA/propionyl-CoA/long-chain acyl-CoA carboxylase, biotin carboxylase, biotin carboxyl carrier protein: M271_49155.
  3-Hydroxypropionyl-CoA <=> Propenoyl-CoA. 3-Hydroxypropionyl-CoA <=> Propenoyl-CoA + H2O (R03045, EC 4.2.1.17). Catalysed by enoyl-CoA hydratase: M271_16510; 3-hydroxyacyl-CoA dehydrogenase / enoyl-CoA hydratase / 3-hydroxybutyryl-CoA epimerase: M271_11395.
  Propanoyl-CoA <=> (S)-Methylmalonyl-CoA. ATP + Propanoyl-CoA + HCO3- <=> ADP + Orthophosphate + (S)-Methylmalonyl-CoA (R01859, EC 6.4.1.3). Catalysed by acetyl-CoA/propionyl-CoA/long-chain acyl-CoA carboxylase, biotin carboxylase, biotin carboxyl carrier protein: M271_49155; propionyl-CoA/long-chain acyl-CoA carboxylase carboxyl transferase subunit: M271_49150.
  (S)-Methylmalonyl-CoA <=> (R)-Methylmalonyl-CoA. (R)-Methylmalonyl-CoA <=> (S)-Methylmalonyl-CoA (R02765, EC 5.1.99.1). Catalysed by methylmalonyl-CoA/ethylmalonyl-CoA epimerase: M271_16965.
  (R)-Methylmalonyl-CoA <=> Succinyl-CoA (R00833, EC 5.4.99.2). Catalysed by methylmalonyl-CoA mutase: M271_06605, M271_06610; methylmalonyl-CoA mutase, N-terminal domain: M271_28660; methylmalonyl-CoA mutase, C-terminal domain: M271_12070.
  Crotonoyl-CoA <=> (2S)-Ethylmalonyl-CoA. (2S)-Ethylmalonyl-CoA + NADP+ <=> Crotonoyl-CoA + CO2 + NADPH + H+ (R09291, EC 1.3.1.85). Catalysed by crotonyl-CoA carboxylase/reductase: M271_43880.
  (2S)-Ethylmalonyl-CoA <=> (2R)-Ethylmalonyl-CoA (R09979, EC 5.1.99.1). Catalysed by methylmalonyl-CoA/ethylmalonyl-CoA epimerase: M271_16965.
  (2R)-Ethylmalonyl-CoA <=> (2S)-Methylsuccinyl-CoA (R09292, EC 5.4.99.63). Catalysed by ethylmalonyl-CoA mutase: M271_13260.
  Oxaloacetate + Acetyl-CoA <=> Citrate. Citrate + CoA <=> Acetyl-CoA + H2O + Oxaloacetate (R00351, EC 2.3.3.1). Catalysed by citrate synthase: M271_28125, gltA (M271_31465).
  Isocitrate <=> Oxalosuccinate. Isocitrate + NADP+ <=> Oxalosuccinate + NADPH + H+ (R01899, EC 1.1.1.42). Catalysed by isocitrate dehydrogenase: M271_10810.
  Oxalosuccinate <=> 2-Oxoglutarate. Oxalosuccinate <=> 2-Oxoglutarate + CO2 (R00268, EC 1.1.1.42). Catalysed by isocitrate dehydrogenase: M271_10810.
